# Cardiolipin Biosynthesis CL(10:0/i-17:0/i-20:0/23:0) (PW183728)

Organism: Homo sapiens
Category: Metabolic

## Description
Cardiolipin (CL) is an important component of the inner mitochondrial membrane where it constitutes about 20% of the total lipid composition. It is essential for the optimal function of numerous enzymes that are involved in mitochondrial energy metabolism (Wikipedia). Cardiolipin biosynthesis occurs mainly in the mitochondria, but there also exists an alternative synthesis route for CDP-diacylglycerol that takes place in the endoplasmic reticulum. This second route may supplement this pathway. All membrane-localized enzymes are coloured dark green in the image. First, dihydroxyacetone phosphate (or glycerone phosphate) from glycolysis is used by the cytosolic enzyme glycerol-3-phosphate dehydrogenase [NAD(+)] to synthesize sn-glycerol 3-phosphate. Second, the mitochondrial outer membrane enzyme glycerol-3-phosphate acyltransferase esterifies an acyl-group to the sn-1 position of sn-glycerol 3-phosphate to form 1-acyl-sn-glycerol 3-phosphate (lysophosphatidic acid or LPA). Third, the enzyme 1-acyl-sn-glycerol-3-phosphate acyltransferase converts LPA into phosphatidic acid (PA or 1,2-diacyl-sn-glycerol 3-phosphate) by esterifying an acyl-group to the sn-2 position of the glycerol backbone. PA is then transferred to the inner mitochondrial membrane to continue cardiolipin synthesis. Fourth, magnesium-dependent phosphatidate cytidylyltransferase catalyzes the conversion of PA into CDP-diacylglycerol. Fifth, CDP-diacylglycerol--glycerol-3-phosphate 3-phosphatidyltransferase synthesizes phosphatidylglycerophosphate (PGP). Sixth, phosphatidylglycerophosphatase and protein-tyrosine phosphatase dephosphorylates PGP to form phosphatidylglycerol (PG). Last, cardiolipin synthase catalyzes the synthesis of cardiolipin by transferring a phosphatidyl group from a second CDP-diacylglycerol to PG. It requires a divalent metal cation cofactor.

## References
PMID 16678169, PMID 21173190, PMID 22409430, PMID 18238778